A KEGG organism pathway
Organism: Escherichia coli O152:H28 SE11 (commensal) (Prokaryotes > Bacteria > Enterobacteria > Escherichia)
Genes are placed on KEGG's reference pathway by orthology. The organism may not use every step.

Reaction sequence 1:
1. 5-Phospho-alpha-D-ribose 1-diphosphate + L-Glutamine => 5-Phosphoribosylamine. 5-Phosphoribosylamine + Diphosphate + L-Glutamate <=> L-Glutamine + 5-Phospho-alpha-D-ribose 1-diphosphate + H2O (R01072, EC 2.4.2.14). Catalysed by amidophosphoribosyltransferase: ECSE_2621.
2. 5-Phosphoribosylamine => 5'-Phosphoribosylglycinamide. ATP + 5-Phosphoribosylamine + Glycine <=> ADP + Orthophosphate + 5'-Phosphoribosylglycinamide (R04144, EC 6.3.4.13). Catalysed by phosphoribosylamine---glycine ligase: ECSE_4294.
3. 5'-Phosphoribosylglycinamide => 5'-Phosphoribosyl-N-formylglycinamide. 10-Formyltetrahydrofolate + 5'-Phosphoribosylglycinamide <=> Tetrahydrofolate + 5'-Phosphoribosyl-N-formylglycinamide (R04325, EC 2.1.2.2). Catalysed by phosphoribosylglycinamide formyltransferase 1: ECSE_2786. Alternatively: Formate + ATP + 5'-Phosphoribosylglycinamide <=> ADP + Orthophosphate + 5'-Phosphoribosyl-N-formylglycinamide (R06974, EC 6.3.1.21). Catalysed by phosphoribosylglycinamide formyltransferase 2: ECSE_2024.
4. 5'-Phosphoribosyl-N-formylglycinamide => 2-(Formamido)-N1-(5'-phosphoribosyl)acetamidine. ATP + 5'-Phosphoribosyl-N-formylglycinamide + L-Glutamine + H2O <=> ADP + Orthophosphate + 2-(Formamido)-N1-(5'-phosphoribosyl)acetamidine + L-Glutamate (R04463, EC 6.3.5.3). Catalysed by phosphoribosylformylglycinamidine synthase: ECSE_2845.
5. 2-(Formamido)-N1-(5'-phosphoribosyl)acetamidine => Aminoimidazole ribotide. ATP + 2-(Formamido)-N1-(5'-phosphoribosyl)acetamidine <=> ADP + Orthophosphate + Aminoimidazole ribotide (R04208, EC 6.3.3.1). Catalysed by phosphoribosylformylglycinamidine cyclo-ligase: ECSE_2785.
6. Aminoimidazole ribotide => 5-Carboxyamino-1-(5-phospho-D-ribosyl)imidazole. ATP + Aminoimidazole ribotide + HCO3- <=> ADP + Orthophosphate + 5-Carboxyamino-1-(5-phospho-D-ribosyl)imidazole (R07404, EC 6.3.4.18). Catalysed by 5-(carboxyamino)imidazole ribonucleotide synthase: ECSE_0547.
7. 5-Carboxyamino-1-(5-phospho-D-ribosyl)imidazole <=> 1-(5-Phospho-D-ribosyl)-5-amino-4-imidazolecarboxylate (R07405, EC 5.4.99.18). Catalysed by 5-(carboxyamino)imidazole ribonucleotide mutase: ECSE_0548.
8. 1-(5-Phospho-D-ribosyl)-5-amino-4-imidazolecarboxylate <=> 1-(5'-Phosphoribosyl)-5-amino-4-(N-succinocarboxamide)-imidazole. ATP + 1-(5-Phospho-D-ribosyl)-5-amino-4-imidazolecarboxylate + L-Aspartate <=> ADP + Orthophosphate + 1-(5'-Phosphoribosyl)-5-amino-4-(N-succinocarboxamide)-imidazole (R04591, EC 6.3.2.6). Catalysed by phosphoribosylaminoimidazole-succinocarboxamide synthase: ECSE_2760.
9. 1-(5'-Phosphoribosyl)-5-amino-4-(N-succinocarboxamide)-imidazole <=> 1-(5'-Phosphoribosyl)-5-amino-4-imidazolecarboxamide. 1-(5'-Phosphoribosyl)-5-amino-4-(N-succinocarboxamide)-imidazole <=> Fumarate + 1-(5'-Phosphoribosyl)-5-amino-4-imidazolecarboxamide (R04559, EC 4.3.2.2). Catalysed by adenylosuccinate lyase: ECSE_1197.
10. 1-(5'-Phosphoribosyl)-5-amino-4-imidazolecarboxamide => 1-(5'-Phosphoribosyl)-5-formamido-4-imidazolecarboxamide. 10-Formyltetrahydrofolate + 1-(5'-Phosphoribosyl)-5-amino-4-imidazolecarboxamide <=> Tetrahydrofolate + 1-(5'-Phosphoribosyl)-5-formamido-4-imidazolecarboxamide (R04560, EC 2.1.2.3). Catalysed by phosphoribosylaminoimidazolecarboxamide formyltransferase / IMP cyclohydrolase: ECSE_4295.
11. 1-(5'-Phosphoribosyl)-5-formamido-4-imidazolecarboxamide <=> IMP. IMP + H2O <=> 1-(5'-Phosphoribosyl)-5-formamido-4-imidazolecarboxamide (R01127, EC 3.5.4.10). Catalysed by phosphoribosylaminoimidazolecarboxamide formyltransferase / IMP cyclohydrolase: ECSE_4295.

Reaction sequence 2 (genes listed for only part of it):
1. AMP => IMP. Reaction R00181. No gene is listed for this step.
2. IMP => Inosine. IMP + H2O <=> Inosine + Orthophosphate (R01126, EC 3.1.3.5, 3.1.3.-). Catalysed by 5'-nucleotidase: ECSE_0735; 5'/3'-nucleotidase: ECSE_2996; 5'-nucleotidase / UDP-sugar diphosphatase: ECSE_0505; GMP/IMP 5'-nucleotidase: ECSE_3661.
3. From the substrate of step 1: AMP => Adenosine. AMP + H2O <=> Adenosine + Orthophosphate (R00183, EC 3.1.3.5). Catalysed by 5'-nucleotidase: ECSE_0735; 5'/3'-nucleotidase: ECSE_2996; 5'-nucleotidase / UDP-sugar diphosphatase: ECSE_0505.
4. Adenosine => Inosine. Adenosine + H2O <=> Inosine + Ammonia (R01560, EC 3.5.4.4). Catalysed by adenosine deaminase: ECSE_1744; purine-nucleoside/S-methyl-5'-thioadenosine phosphorylase / adenosine deaminase: ECSE_2879.
5. Inosine <=> Hypoxanthine. Inosine + Orthophosphate <=> Hypoxanthine + alpha-D-Ribose 1-phosphate (R01863, EC 2.4.2.1). Catalysed by purine-nucleoside phosphorylase: ECSE_2697; purine-nucleoside phosphorylase: ECSE_4659; purine-nucleoside/S-methyl-5'-thioadenosine phosphorylase / adenosine deaminase: ECSE_2879; purine/pyrimidine-nucleoside phosphorylase: ECSE_0412.
6. Hypoxanthine => Xanthine. Hypoxanthine + NAD+ + H2O <=> Xanthine + NADH + H+ (R01768, EC 1.17.1.4). Catalysed by xanthine dehydrogenase molybdenum-binding subunit: ECSE_3130; xanthine dehydrogenase YagR molybdenum-binding subunit: ECSE_0302; xanthine dehydrogenase YagS FAD-binding subunit: ECSE_0303; xanthine dehydrogenase FAD-binding subunit: ECSE_3131; xanthine dehydrogenase iron-sulfur-binding subunit: ECSE_3132; xanthine dehydrogenase YagT iron-sulfur-binding subunit: ECSE_0304.
7. Xanthine => Urate. Xanthine + NAD+ + H2O <=> Urate + NADH + H+ (R02103, EC 1.17.1.4). Catalysed by xanthine dehydrogenase molybdenum-binding subunit: ECSE_3130; xanthine dehydrogenase YagR molybdenum-binding subunit: ECSE_0302; xanthine dehydrogenase YagS FAD-binding subunit: ECSE_0303; xanthine dehydrogenase FAD-binding subunit: ECSE_3131; xanthine dehydrogenase iron-sulfur-binding subunit: ECSE_3132; xanthine dehydrogenase YagT iron-sulfur-binding subunit: ECSE_0304.

Reaction sequence 3:
1. IMP => Xanthosine 5'-phosphate. IMP + NAD+ + H2O <=> Xanthosine 5'-phosphate + NADH + H+ (R01130, EC 1.1.1.205). Catalysed by IMP dehydrogenase: ECSE_2794.
2. Xanthosine 5'-phosphate => GMP. ATP + Xanthosine 5'-phosphate + Ammonia <=> AMP + Diphosphate + GMP (R01230, EC 6.3.5.2). Catalysed by GMP synthase (glutamine-hydrolysing): ECSE_2793. Alternatively: ATP + Xanthosine 5'-phosphate + L-Glutamine + H2O <=> AMP + Diphosphate + GMP + L-Glutamate (R01231, EC 6.3.5.2). Catalysed by GMP synthase (glutamine-hydrolysing): ECSE_2793.
3. GMP <=> GDP. ATP + GMP <=> ADP + GDP (R00332, EC 2.7.4.8). Catalysed by guanylate kinase: ECSE_3930.
4. GDP <=> GTP. ATP + GDP <=> ADP + GTP (R00330, EC 2.7.4.6). Catalysed by nucleoside-diphosphate kinase: ECSE_2804.

Reaction sequence 4:
1. IMP => N6-(1,2-Dicarboxyethyl)-AMP. GTP + IMP + L-Aspartate <=> GDP + Orthophosphate + N6-(1,2-Dicarboxyethyl)-AMP (R01135, EC 6.3.4.4). Catalysed by adenylosuccinate synthase: ECSE_4474.
2. N6-(1,2-Dicarboxyethyl)-AMP => AMP. N6-(1,2-Dicarboxyethyl)-AMP <=> Fumarate + AMP (R01083, EC 4.3.2.2). Catalysed by adenylosuccinate lyase: ECSE_1197.
3. AMP <=> ADP. ATP + AMP <=> 2 ADP (R00127, EC 2.7.4.3). Catalysed by adenylate kinase: ECSE_0499.
4. ADP <=> ATP. ATP + NDP <=> ADP + Nucleoside triphosphate (R00331, EC 2.7.4.6). Catalysed by nucleoside-diphosphate kinase: ECSE_2804.

Reaction sequence 5:
1. ADP => dADP. dADP + Thioredoxin disulfide + H2O <=> Thioredoxin + ADP (R02017, EC 1.17.4.1). Catalysed by ribonucleoside-diphosphate reductase alpha chain: ECSE_2928, ECSE_2495; ribonucleoside-diphosphate reductase beta chain: ECSE_2929, ECSE_2496.
2. dADP <=> dATP. ATP + dADP <=> ADP + dATP (R01137, EC 2.7.4.6). Catalysed by nucleoside-diphosphate kinase: ECSE_2804.
3. New starting compound: GDP => dGDP. dGDP + Thioredoxin disulfide + H2O <=> GDP + Thioredoxin (R02019, EC 1.17.4.1). Catalysed by ribonucleoside-diphosphate reductase alpha chain: ECSE_2928, ECSE_2495; ribonucleoside-diphosphate reductase beta chain: ECSE_2929, ECSE_2496.
4. dGDP <=> dGTP. ATP + dGDP <=> ADP + dGTP (R01857, EC 2.7.4.6). Catalysed by nucleoside-diphosphate kinase: ECSE_2804.
5. New starting compound: CDP => dCDP. dCDP + Thioredoxin disulfide + H2O <=> Thioredoxin + CDP (R02024, EC 1.17.4.1). Catalysed by ribonucleoside-diphosphate reductase alpha chain: ECSE_2928, ECSE_2495; ribonucleoside-diphosphate reductase beta chain: ECSE_2929, ECSE_2496.
6. dCDP => dCTP. ATP + dCDP <=> ADP + dCTP (R02326, EC 2.7.4.6). Catalysed by nucleoside-diphosphate kinase: ECSE_2804.
7. New starting compound: UDP => dUDP. dUDP + Thioredoxin disulfide + H2O <=> Thioredoxin + UDP (R02018, EC 1.17.4.1). Catalysed by ribonucleoside-diphosphate reductase alpha chain: ECSE_2928, ECSE_2495; ribonucleoside-diphosphate reductase beta chain: ECSE_2929, ECSE_2496.
8. dUDP => dUTP. ATP + dUDP <=> ADP + dUTP (R02331, EC 2.7.4.6). Catalysed by nucleoside-diphosphate kinase: ECSE_2804.

Reaction sequence 6:
1. GMP => Guanosine. GMP + H2O <=> Guanosine + Orthophosphate (R01227, EC 3.1.3.5, 3.1.3.-). Catalysed by 5'-nucleotidase: ECSE_0735; 5'/3'-nucleotidase: ECSE_2996; 5'-nucleotidase / UDP-sugar diphosphatase: ECSE_0505; GMP/IMP 5'-nucleotidase: ECSE_3661.
2. Guanosine <=> Guanine. Guanosine + Orthophosphate <=> Guanine + alpha-D-Ribose 1-phosphate (R02147, EC 2.4.2.1). Catalysed by purine-nucleoside phosphorylase: ECSE_2697; purine-nucleoside phosphorylase: ECSE_4659; purine-nucleoside/S-methyl-5'-thioadenosine phosphorylase / adenosine deaminase: ECSE_2879; purine/pyrimidine-nucleoside phosphorylase: ECSE_0412.
3. Guanine => Xanthine. Guanine + H2O <=> Xanthine + Ammonia (R01676, EC 3.5.4.3). Catalysed by guanine deaminase: ECSE_3147.
4. Xanthine => Urate. Reaction R02103 (ECSE_3130, ECSE_0302, ECSE_0303, ECSE_3131, ECSE_3132, ECSE_0304), as in step 7 of reaction sequence 2.

Further reactions:
* 5-Hydroxyisourate => 5-Hydroxy-2-oxo-4-ureido-2,5-dihydro-1H-imidazole-5-carboxylate. 5-Hydroxyisourate + H2O <=> 5-Hydroxy-2-oxo-4-ureido-2,5-dihydro-1H-imidazole-5-carboxylate (R06601, EC 3.5.2.17). Catalysed by 5-hydroxyisourate hydrolase: ECSE_2199.
* (S)-Allantoin <=> Allantoate. (S)-Allantoin + H2O <=> Allantoate (R02425, EC 3.5.2.5). Catalysed by allantoinase: ECSE_0537.
* D-Ribose 5-phosphate => 5-Phospho-alpha-D-ribose 1-diphosphate. ATP + D-Ribose 5-phosphate <=> AMP + 5-Phospho-alpha-D-ribose 1-diphosphate (R01049, EC 2.7.6.1). Catalysed by ribose-phosphate pyrophosphokinase: ECSE_1257.
* 1-(5'-Phosphoribosyl)-5-amino-4-imidazolecarboxamide <=> 5-Amino-4-imidazolecarboxyamide. 1-(5'-Phosphoribosyl)-5-amino-4-imidazolecarboxamide + Diphosphate <=> 5-Amino-4-imidazolecarboxyamide + 5-Phospho-alpha-D-ribose 1-diphosphate (R04378, EC 2.4.2.7). Catalysed by adenine phosphoribosyltransferase: ECSE_0494.
* AMP => Adenine. AMP + H2O <=> Adenine + D-Ribose 5-phosphate (R00182, EC 3.2.2.4). Catalysed by AMP nucleosidase: ECSE_2268; pyrimidine/purine-5'-nucleotide nucleosidase: ECSE_3055.
* Adenine => Hypoxanthine. Adenine + H2O <=> Hypoxanthine + Ammonia (R01244, EC 3.5.4.2). Catalysed by adenine deaminase: ECSE_3949.
* Hypoxanthine => IMP. IMP + Diphosphate <=> Hypoxanthine + 5-Phospho-alpha-D-ribose 1-diphosphate (R01132, EC 2.4.2.8). Catalysed by hypoxanthine phosphoribosyltransferase: ECSE_0125.
* Adenine <=> Deoxyadenosine. Deoxyadenosine + Orthophosphate <=> Adenine + 2-Deoxy-D-ribose 1-phosphate (R02557, EC 2.4.2.1). Catalysed by purine-nucleoside phosphorylase: ECSE_2697; purine-nucleoside phosphorylase: ECSE_4659.
* dAMP <=> dADP. ATP + dAMP <=> ADP + dADP (R01547, EC 2.7.4.3). Catalysed by adenylate kinase: ECSE_0499.
* dAMP <=> Deoxyadenosine. dAMP + H2O <=> Deoxyadenosine + Orthophosphate (R02088, EC 3.1.3.5, 3.1.3.89). Catalysed by 5'-nucleotidase: ECSE_0735; 5'/3'-nucleotidase: ECSE_2996; 5'-deoxynucleotidase: ECSE_2548; 5'-nucleotidase / UDP-sugar diphosphatase: ECSE_0505.
* Deoxyadenosine => Deoxyinosine. Deoxyadenosine + H2O <=> Deoxyinosine + Ammonia (R02556, EC 3.5.4.4). Catalysed by adenosine deaminase: ECSE_1744.
* Deoxyinosine <=> Hypoxanthine. Deoxyinosine + Orthophosphate <=> Hypoxanthine + 2-Deoxy-D-ribose 1-phosphate (R02748, EC 2.4.2.1). Catalysed by purine-nucleoside phosphorylase: ECSE_2697; purine-nucleoside phosphorylase: ECSE_4659.
* AMP <=> Adenine. AMP + Diphosphate <=> Adenine + 5-Phospho-alpha-D-ribose 1-diphosphate (R00190, EC 2.4.2.7). Catalysed by adenine phosphoribosyltransferase: ECSE_0494.
* Inosine <=> IMP. ATP + Inosine <=> ADP + IMP (R01131, EC 2.7.1.73). Catalysed by inosine kinase: ECSE_0502.
* Adenosine <=> Adenine. Adenosine + Orthophosphate <=> Adenine + alpha-D-Ribose 1-phosphate (R01561, EC 2.4.2.1). Catalysed by purine-nucleoside phosphorylase: ECSE_2697; purine-nucleoside phosphorylase: ECSE_4659; purine-nucleoside/S-methyl-5'-thioadenosine phosphorylase / adenosine deaminase: ECSE_2879; purine/pyrimidine-nucleoside phosphorylase: ECSE_0412.
* Xanthine => Xanthosine 5'-phosphate. Xanthosine 5'-phosphate + Diphosphate <=> Xanthine + 5-Phospho-alpha-D-ribose 1-diphosphate (R02142, EC 2.4.2.22, 2.4.2.8). Catalysed by hypoxanthine phosphoribosyltransferase: ECSE_0125; xanthine phosphoribosyltransferase: ECSE_0258.
* Xanthosine 5'-phosphate => Xanthosine. Xanthosine 5'-phosphate + H2O <=> Xanthosine + Orthophosphate (R02719, EC 3.1.3.5). Catalysed by 5'-nucleotidase: ECSE_0735; 5'/3'-nucleotidase: ECSE_2996; 5'-nucleotidase / UDP-sugar diphosphatase: ECSE_0505.
* Xanthosine <=> Xanthine. Xanthosine + Orthophosphate <=> Xanthine + alpha-D-Ribose 1-phosphate (R02297, EC 2.4.2.1). Catalysed by purine-nucleoside phosphorylase: ECSE_2697; purine-nucleoside phosphorylase: ECSE_4659; purine/pyrimidine-nucleoside phosphorylase: ECSE_0412.
* Allantoate => (S)-Ureidoglycine. Allantoate + H2O <=> (S)-Ureidoglycine + Ammonia + CO2 (R02423, EC 3.5.3.9). Catalysed by allantoate deiminase: ECSE_0541.
* (S)-Ureidoglycine => (S)-Ureidoglycolate. (S)-Ureidoglycine + H2O <=> (S)-Ureidoglycolate + Ammonia (R05554, EC 3.5.3.26). Catalysed by (S)-ureidoglycine aminohydrolase: ECSE_0540.
* (S)-Ureidoglycolate <=> Urea + Glyoxylate. (S)-Ureidoglycolate <=> Glyoxylate + Urea (R00776, EC 4.3.2.3). Catalysed by ureidoglycolate lyase: ECSE_0531.
* (S)-Ureidoglycolate => Oxalureate. (S)-Ureidoglycolate + NAD+ <=> Oxalureate + NADH + H+ (R02935, EC 1.1.1.350). Catalysed by ureidoglycolate dehydrogenase (NAD+): ECSE_0542.
* Carbamoyl phosphate => HCO3- + Ammonia. ATP + Ammonia + HCO3- <=> ADP + Carbamoyl phosphate + H2O (R00150, EC 2.7.2.2). Catalysed by carbamate kinase: ECSE_0546, ECSE_0343, ECSE_3138.
* (S)-Ureidoglycolate => Oxalureate. (S)-Ureidoglycolate + NADP+ <=> Oxalureate + NADPH + H+ (R02936, EC 1.1.1.154). Catalysed by ureidoglycolate dehydrogenase (NAD+): ECSE_0542.
* P1,P4-Bis(5'-adenosyl)tetraphosphate => ADP. P1,P4-Bis(5'-adenosyl)tetraphosphate + H2O <=> 2 ADP (R00125, EC 3.6.1.41). Catalysed by bis(5'-nucleosyl)-tetraphosphatase (symmetrical): ECSE_0050.
* ATP => AMP. ATP + H2O <=> AMP + Diphosphate (R00087, EC 3.6.1.9). Catalysed by nucleoside triphosphate diphosphatase: ECSE_3039.
* ATP => 3',5'-Cyclic AMP. ATP <=> 3',5'-Cyclic AMP + Diphosphate (R00089, EC 4.6.1.1). Catalysed by adenylate cyclase, class 1: ECSE_4087.
* 3',5'-Cyclic AMP => AMP. 3',5'-Cyclic AMP + H2O <=> AMP (R00191, EC 3.1.4.53). Catalysed by 3',5'-cyclic-AMP phosphodiesterase: ECSE_3313.
* ATP => dATP. ATP + Formate <=> dATP + CO2 + H2O (R11634, EC 1.1.98.6). Catalysed by ribonucleoside-triphosphate reductase (formate): ECSE_4543.
* GMP => IMP. IMP + Ammonia + NADP+ <=> GMP + NADPH + H+ (R01134, EC 1.7.1.7). Catalysed by GMP reductase: ECSE_0105.
* GMP <=> Guanosine. ATP + Guanosine <=> ADP + GMP (R01228, EC 2.7.1.73). Catalysed by inosine kinase: ECSE_0502.
* Guanine => GMP. GMP + Diphosphate <=> Guanine + 5-Phospho-alpha-D-ribose 1-diphosphate (R01229, EC 2.4.2.22, 2.4.2.8). Catalysed by hypoxanthine phosphoribosyltransferase: ECSE_0125; xanthine phosphoribosyltransferase: ECSE_0258.
* dGTP => dGMP. dGTP + H2O <=> dGMP + Diphosphate (R01855, EC 3.6.1.-). Catalysed by XTP/dITP diphosphohydrolase: ECSE_3222.
* dGMP <=> Deoxyguanosine. dGMP + H2O <=> Deoxyguanosine + Orthophosphate (R01968, EC 3.1.3.5, 3.1.3.89). Catalysed by 5'-nucleotidase: ECSE_0735; 5'/3'-nucleotidase: ECSE_2996; 5'-deoxynucleotidase: ECSE_2548; 5'-nucleotidase / UDP-sugar diphosphatase: ECSE_0505.
* dGMP <=> dGDP. ATP + dGMP <=> ADP + dGDP (R02090, EC 2.7.4.8). Catalysed by guanylate kinase: ECSE_3930.
* N6-Succino-2-amino-2'-deoxyadenylate => dZMP. N6-Succino-2-amino-2'-deoxyadenylate <=> dZMP + Fumarate (R12851, EC 4.3.2.2). Catalysed by adenylosuccinate lyase: ECSE_1197.
* dZMP => dZDP. dZMP + ATP <=> dZDP + ADP (R12852, EC 2.7.4.8). Catalysed by guanylate kinase: ECSE_3930.
* dZDP => dZTP. dZDP + ATP <=> dZTP + ADP (R12853, EC 2.7.4.6). Catalysed by nucleoside-diphosphate kinase: ECSE_2804.
* Deoxyguanosine <=> Guanine. Deoxyguanosine + Orthophosphate <=> Guanine + 2-Deoxy-D-ribose 1-phosphate (R01969, EC 2.4.2.1). Catalysed by purine-nucleoside phosphorylase: ECSE_2697; purine-nucleoside phosphorylase: ECSE_4659.
* dGTP => Deoxyguanosine. dGTP + H2O <=> Deoxyguanosine + Triphosphate (R01856, EC 3.1.5.1). Catalysed by dGTPase: ECSE_0161.
* GTP => GMP. GTP + H2O <=> GMP + Diphosphate (R00426, EC 3.6.1.9). Catalysed by nucleoside triphosphate diphosphatase: ECSE_3039.
* GTP => Guanosine 3'-diphosphate 5'-triphosphate. ATP + GTP <=> AMP + Guanosine 3'-diphosphate 5'-triphosphate (R00429, EC 2.7.6.5). Catalysed by GTP pyrophosphokinase: ECSE_3042; GTP diphosphokinase / guanosine-3',5'-bis(diphosphate) 3'-diphosphatase: ECSE_3932.
* Guanosine 3'-diphosphate 5'-triphosphate <=> Guanosine 3',5'-bis(diphosphate). Guanosine 3'-diphosphate 5'-triphosphate + H2O <=> Guanosine 3',5'-bis(diphosphate) + Orthophosphate (R03409, EC 3.6.1.11, 3.6.1.40). Catalysed by exopolyphosphatase / guanosine-5'-triphosphate,3'-diphosphate pyrophosphatase: ECSE_2788, ECSE_4061.
* Guanosine 3',5'-bis(diphosphate) <=> GDP. Guanosine 3',5'-bis(diphosphate) + H2O <=> GDP + Diphosphate (R00336, EC 3.1.7.2). Catalysed by GTP diphosphokinase / guanosine-3',5'-bis(diphosphate) 3'-diphosphatase: ECSE_3932.
* GTP => 3',5'-Cyclic GMP. GTP <=> 3',5'-Cyclic GMP + Diphosphate (R00434, EC 4.6.1.1). Catalysed by adenylate cyclase, class 1: ECSE_4087.
* GTP => dGTP. GTP + Formate <=> dGTP + CO2 + H2O (R11633, EC 1.1.98.6). Catalysed by ribonucleoside-triphosphate reductase (formate): ECSE_4543.
* ITP => IDP. ITP + H2O <=> IDP + Orthophosphate (R00719, EC 3.6.1.73). Catalysed by inosine/xanthosine triphosphatase: ECSE_4670.
* IDP <=> ITP. ATP + IDP <=> ADP + ITP (R00722, EC 2.7.4.6). Catalysed by nucleoside-diphosphate kinase: ECSE_2804.
* ITP => IMP. ITP + H2O <=> IMP + Diphosphate (R00720, EC 3.6.1.66). Catalysed by XTP/dITP diphosphohydrolase: ECSE_3222; nucleoside triphosphate diphosphatase: ECSE_3039.
* ADP-ribose => D-Ribose 5-phosphate. ADP-ribose + H2O <=> AMP + D-Ribose 5-phosphate (R01054, EC 3.6.1.13, 3.6.1.-). Catalysed by ADP-ribose diphosphatase: ECSE_3315; ADP compounds hydrolase: ECSE_3658.
* alpha-D-Ribose 1-phosphate <=> D-Ribose 5-phosphate (R01057, EC 5.4.2.2, 5.4.2.7). Catalysed by phosphoglucomutase: ECSE_0750; phosphopentomutase: ECSE_4658, ECSE_3641.
* XTP => Xanthosine 5'-phosphate. XTP + H2O <=> Xanthosine 5'-phosphate + Diphosphate (R02720, EC 3.6.1.66). Catalysed by XTP/dITP diphosphohydrolase: ECSE_3222.
* dIDP <=> dITP. ATP + dIDP <=> ADP + dITP (R03530, EC 2.7.4.6). Catalysed by nucleoside-diphosphate kinase: ECSE_2804.
* dITP => 2'-Deoxyinosine 5'-phosphate. dITP + H2O <=> 2'-Deoxyinosine 5'-phosphate + Diphosphate (R03531, EC 3.6.1.66). Catalysed by XTP/dITP diphosphohydrolase: ECSE_3222.
* 2',3'-Cyclic AMP => 3'-AMP. 2',3'-Cyclic AMP + H2O <=> 3'-AMP (R03537, EC 3.1.4.16). Catalysed by 2',3'-cyclic-nucleotide 2'-phosphodiesterase / 3'-nucleotidase: ECSE_4519.
* 3'-AMP => Adenosine. 3'-AMP + H2O <=> Adenosine + Orthophosphate (R01562, EC 3.1.3.6). Catalysed by 2',3'-cyclic-nucleotide 2'-phosphodiesterase / 3'-nucleotidase: ECSE_4519; 5'/3'-nucleotidase: ECSE_2996.
* 2',3'-Cyclic GMP => Guanosine 3'-phosphate. 2',3'-Cyclic GMP + H2O <=> Guanosine 3'-phosphate (R05135, EC 3.1.4.16). Catalysed by 2',3'-cyclic-nucleotide 2'-phosphodiesterase / 3'-nucleotidase: ECSE_4519.
* Guanosine 3'-phosphate => Guanosine. Guanosine 3'-phosphate + H2O <=> Guanosine + Orthophosphate (R02148, EC 3.1.3.6). Catalysed by 2',3'-cyclic-nucleotide 2'-phosphodiesterase / 3'-nucleotidase: ECSE_4519; 5'/3'-nucleotidase: ECSE_2996.
* Sulfate => Adenylyl sulfate. ATP + Sulfate <=> Diphosphate + Adenylyl sulfate (R00529, EC 2.7.7.4). Catalysed by sulfate adenylyltransferase subunit 1: ECSE_3003; sulfate adenylyltransferase subunit 2: ECSE_3004.
* Adenylyl sulfate => 3'-Phosphoadenylyl sulfate. ATP + Adenylyl sulfate <=> ADP + 3'-Phosphoadenylyl sulfate (R00509, EC 2.7.1.25). Catalysed by adenylylsulfate kinase: ECSE_3002.

Compounds on the reference map, across all species:
ATP; ADP; CO2; Ammonia; AMP; GDP; Glycine; DNA; GTP; RNA; Glyoxylate; 3'-Phosphoadenylyl sulfate; Adenosine 3',5'-bisphosphate; Sulfate; L-Glutamine; ITP; Urea; IDP; D-Ribose 5-phosphate; 5-Phospho-alpha-D-ribose 1-diphosphate; IMP; dATP; GMP; Adenine; Carbamoyl phosphate; dADP; Oxalate; Adenosine; Adenylyl sulfate; Guanine; Hypoxanthine; dGTP; HCO3-; Inosine; ADP-ribose; Deoxyguanosine; dAMP; dGDP; dGMP; Urate; Xanthine; Guanosine; Allantoate; Deoxyadenosine; 3',5'-Cyclic AMP; (S)-Ureidoglycolate; alpha-D-Ribose 1-phosphate; Xanthosine 5'-phosphate; XTP; Oxalureate; 3',5'-Cyclic GMP; Guanosine 3',5'-bis(diphosphate); P1,P4-Bis(5'-adenosyl)tetraphosphate; P1,P4-Bis(5'-guanosyl) tetraphosphate; dIDP; dITP; 3'-AMP; Oxamate; Xanthosine; (S)-Ureidoglycine; (R)(-)-Allantoin; (S)-Allantoin; 2',3'-Cyclic AMP; N-Formiminoglycine; 5-Phosphoribosylamine; Aminoimidazole ribotide; Adenosine tetraphosphate; Inosine 5'-tetraphosphate; N6-(1,2-Dicarboxyethyl)-AMP; 5'-Phosphoribosylglycinamide; 5-Amino-4-imidazolecarboxyamide; 5'-Phosphoribosyl-N-formylglycinamide; P1,P4-Bis(5'-xanthosyl) tetraphosphate; Guanosine 3'-diphosphate 5'-triphosphate; 2-(Formamido)-N1-(5'-phosphoribosyl)acetamidine; 1-(5'-Phosphoribosyl)-5-amino-4-imidazolecarboxamide; 1-(5'-Phosphoribosyl)-5-formamido-4-imidazolecarboxamide; 1-(5-Phospho-D-ribosyl)-5-amino-4-imidazolecarboxylate; 1-(5'-Phosphoribosyl)-5-amino-4-(N-succinocarboxamide)-imidazole; 5-Aminoimidazole; Deoxyinosine; Urate-3-ribonucleoside; 5-Ureido-4-imidazole carboxylate; 5-Amino-4-imidazole carboxylate; Acetyl adenylate; Guanosine 3'-phosphate; 2',3'-Cyclic GMP; Imidazolone; 2'-Deoxyinosine 5'-phosphate; P1,P3-Bis(5'-adenosyl) triphosphate; 5'-Benzoylphosphoadenosine; 5'-Butyrylphosphoinosine; 5-Hydroxyisourate; 5-Hydroxy-2-oxo-4-ureido-2,5-dihydro-1H-imidazole-5-carboxylate; 5-Carboxyamino-1-(5-phospho-D-ribosyl)imidazole; N6-Succino-2-amino-2'-deoxyadenylate; dZMP; dZDP; dZTP; 8-Hydroxyadenine; 2,8-Dihydroxyadenine

Name of this pathway: Purine metabolism - Escherichia coli O152:H28 SE11 (commensal)
KEGG pathway ecy00230
Class: Metabolism > Nucleotide metabolism

Modules complete in this genome:
* De novo purine biosynthesis, PRPP + glutamine => IMP (M00048)
* Adenine ribonucleotide biosynthesis, IMP => ADP,ATP (M00049)
* Guanine ribonucleotide biosynthesis, IMP => GDP,GTP (M00050)
* Deoxyribonucleotide biosynthesis, ADP/GDP/CDP/UDP => dATP/dGTP/dCTP/dUTP (M00053)
* PRPP biosynthesis, ribose-5P => PRPP (M00005)
* Guanine ribonucleotide degradation, GMP => Urate (M00959)
* Adenine ribonucleotide degradation, AMP => Urate (M00958)

Related pathways:
* Pentose phosphate pathway; Arginine biosynthesis; Alanine, aspartate and glutamate metabolism; Glycine, serine and threonine metabolism; Histidine metabolism; Glyoxylate and dicarboxylate metabolism; Thiamine metabolism; Riboflavin metabolism; Folate biosynthesis
